Genome-scale model of Yarrowia lipolytica W29 (yhong075-sketch/iyali26_gem): Transport, extracellular
Organism: Yarrowia lipolytica
160 reactions and 157 genes.

1. (R)-mevalonate transport
   (R)-mevalonate [extracellular] <-> (R)-mevalonate [cytoplasm]

2. (R,R)-butanediol transport
   (R,R)-2,3-butanediol [cytoplasm] <-> (R,R)-2,3-butanediol [extracellular]

3. 5-formyltetrahydrofolic acid transport
   5-formyltetrahydrofolic acid [extracellular] <-> 5-formyltetrahydrofolic acid [cytoplasm]

4. acetate transport
   acetate [cytoplasm] <-> acetate [extracellular]
   Genes: YALI1_E05180g [YALI1E05180g] or YALI1_C32119g [YALI1C32119g] or COBRAProtein695 [YALI1E15804g] or YALI1_E32315g [YALI1E32315g] or YALI1_F17569g [YALI1F17569g] or YALI1_F21728g [YALI1F21728g]

5. allantoate uniport
   allantoate [extracellular] -> allantoate [cytoplasm]
   Genes: YALI1_C18872g [YALI1C18872g] or YALI1_C24165g [YALI1C24165g] or YALI1_D07486g [YALI1D07486g] or YALI1_D17299g [YALI1D17299g] or YALI1_F21908g [YALI1F21908g]

6. allantoin uniport
   allantoin [extracellular] -> allantoin [cytoplasm]
   Genes: COBRAProtein712 [YALI1D07232g]

7. ammonia transport
   ammonium [extracellular] <-> ammonium [cytoplasm]
   Genes: YALI1_E32180g [YALI1E32180g] or YALI1_F17337g [YALI1F17337g] or COBRAProtein716 [YALI1C32609g] or YALI1_A20201g [YALI1A20201g] or YALI1_F22568g [YALI1F22568g] or YALI1_A02653g [YALI1A02653g] or YALI1_B18292g [YALI1B18292g]

8. episterol transport
   episterol [extracellular] <-> episterol [cytoplasm]
   Genes: YALI1_E17699g [YALI1E17699g] or YALI1_F23922g [YALI1F23922g] or YALI1_D34149g [YALI1D34149g] or YALI1_B03910g [YALI1B03910g] or YALI1_C28310g [YALI1C28310g] or YALI1_B17155g [YALI1B17155g]

9. ergosterol transport
   ergosterol [extracellular] <-> ergosterol [cytoplasm]
   Genes: YALI1_E17699g [YALI1E17699g] or YALI1_F23922g [YALI1F23922g] or YALI1_D34149g [YALI1D34149g] or YALI1_B03910g [YALI1B03910g] or YALI1_C28310g [YALI1C28310g] or YALI1_B17155g [YALI1B17155g]

10. ethanolamine transport
   ethanolamine [extracellular] <-> ethanolamine [cytoplasm]

11. fecosterol transport
   fecosterol [extracellular] <-> fecosterol [cytoplasm]
   Genes: YALI1_B03910g [YALI1B03910g] or YALI1_F23922g [YALI1F23922g] or YALI1_B17155g [YALI1B17155g] or YALI1_C28310g [YALI1C28310g] or YALI1_E17699g [YALI1E17699g]

12. folic acid transport
   folate [extracellular] <-> folate [cytoplasm]

13. glutathione transport, EC 7.4.2.10
   glutathione [extracellular] -> glutathione [cytoplasm]
   Genes: YALI1_C31122g [YALI1C31122g]

14. glycero-3-phospho-1-inositol transport
   1-(sn-glycero-3-phospho)-1D-myo-inositol [extracellular] <-> 1-(sn-glycero-3-phospho)-1D-myo-inositol [cytoplasm]
   Genes: YALI1_D10768g [YALI1D10768g]

15. glycero-3-phosphocholine transport
   sn-glycero-3-phosphocholine [extracellular] <-> sn-glycero-3-phosphocholine [cytoplasm]
   Genes: YALI1_D10768g [YALI1D10768g]

16. isoamyl acetate transport
   isoamyl acetate [cytoplasm] -> isoamyl acetate [extracellular]

17. L-carnitine transport
   (R)-carnitine [extracellular] <-> (R)-carnitine [cytoplasm]
   Genes: YALI1_C10232g [YALI1C10232g]

18. lanosterol transport
   lanosterol [extracellular] <-> lanosterol [cytoplasm]
   Genes: YALI1_E17699g [YALI1E17699g] or YALI1_F23922g [YALI1F23922g] or YALI1_D34149g [YALI1D34149g] or YALI1_B03910g [YALI1B03910g] or YALI1_C28310g [YALI1C28310g] or YALI1_B17155g [YALI1B17155g]

19. nicotinate transport
   nicotinate [extracellular] <-> nicotinate [cytoplasm]
   Genes: YALI1_F27989g [YALI1F27989g] or YALI1_E32241g [YALI1E32241g] or YALI1_F25984g [YALI1F25984g] or YALI1_C11773g [YALI1C11773g] or YALI1_D12723g [YALI1D12723g] or YALI1_F35868g [YALI1F35868g] or YALI1_E24113g [YALI1E24113g] or YALI1_D15030g [YALI1D15030g] or YALI1_C03848g [YALI1C03848g] or YALI1_E24318g [YALI1E24318g] or YALI1_F08885g [YALI1F08885g] or YALI1_F36094g [YALI1F36094g]

20. spermidine transport
   spermidine [extracellular] <-> 2 H+_p+1 [cytoplasm] + H+_p+1 [extracellular] + spermidine [cytoplasm]
   Genes: YALI1_A07014g [YALI1A07014g] or YALI1_F05509g [YALI1F05509g] or YALI1_C22751g [YALI1C22751g] or YALI1_B05609g [YALI1B05609g] or COBRAProtein785 [YALI1E12893g] or YALI1_C00550g [YALI1C00550g] or YALI1_C10232g [YALI1C10232g] or YALI1_B12781g [YALI1B12781g] or YALI1_D11810g [YALI1D11810g] or YALI1_F02074g [YALI1F02074g] or YALI1_E24567g [YALI1E24567g] or YALI1_B25360g [YALI1B25360g] or YALI1_B26205g [YALI1B26205g] or YALI1_D18890g [YALI1D18890g] or YALI1_B21538g [YALI1B21538g] or YALI1_B25553g [YALI1B25553g] or YALI1_F26427g [YALI1F26427g] or YALI1_C13768g [YALI1C13768g] or YALI1_B25906g [YALI1B25906g] or YALI1_C24567g [YALI1C24567g] or YALI1_C05972g [YALI1C05972g] or YALI1_F10342g [YALI1F10342g] or COBRAProtein847 [YALI1E13329g] or YALI1_B23017g [YALI1B23017g] or YALI1_D26438g [YALI1D26438g] or YALI1_D22274g [YALI1D22274g] or YALI1_F18835g [YALI1F18835g] or YALI1_F37272g [YALI1F37272g] or YALI1_A11654g [YALI1A11654g] or COBRAProtein849 [YALI1E32118g] or YALI1_C10293g [YALI1C10293g] or YALI1_D32619g [YALI1D32619g] or COBRAProtein827 [YALI1A00661g] or YALI1_C15048g [YALI1C15048g] or YALI1_F05574g [YALI1F05574g] or YALI1_B11448g [YALI1B11448g] or YALI1_D27808g [YALI1D27808g] or YALI1_C01129g [YALI1C01129g] or YALI1_B27564g [YALI1B27564g] or COBRAProtein831 [YALI1A17640g] or YALI1_D25359g [YALI1D25359g] or YALI1_C24488g [YALI1C24488g] or YALI1_E25364g [YALI1E25364g] or YALI1_A19862g [YALI1A19862g] or YALI1_A15624g [YALI1A15624g] or YALI1_F18429g [YALI1F18429g] or YALI1_F32910g [YALI1F32910g] or YALI1_F11396g [YALI1F11396g] or YALI1_F04185g [YALI1F04185g] or YALI1_C06006g [YALI1C06006g]

21. 8-Amino-7-oxononanoate transport
   H+_p+1 [extracellular] + 8-amino-7-oxononanoate [extracellular] <-> H+_p+1 [cytoplasm] + 8-amino-7-oxononanoate [cytoplasm]
   Genes: YALI1_F01755g [YALI1F01755g] or COBRAProtein685 [YALI1A20528g] or COBRAProtein690 [YALI1E08575g] or YALI1_D21631g [YALI1D21631g] or COBRAProtein683 [YALI1A03512g] or YALI1_D00515g [YALI1D00515g] or YALI1_E21552g [YALI1E21552g] or COBRAProtein684 [YALI1A07103g]

22. D-lactate transport
   H+_p+1 [extracellular] + (R)-lactate [extracellular] <-> (R)-lactate [cytoplasm] + H+_p+1 [cytoplasm]
   Genes: YALI1_B25506g [YALI1B25506g] or COBRAProtein759 [YALI1E39128g] or YALI1_C21946g [YALI1C21946g] or YALI1_C29538g [YALI1C29538g] or YALI1_D25400g [YALI1D25400g] or YALI1_D32568g [YALI1D32568g]

23. glycine transport
   H+_p+1 [extracellular] + L-glycine [extracellular] <-> H+_p+1 [cytoplasm] + L-glycine [cytoplasm]
   Genes: YALI1_B21538g [YALI1B21538g] or YALI1_B25553g [YALI1B25553g] or YALI1_B25906g [YALI1B25906g] or YALI1_C13768g [YALI1C13768g] or YALI1_C24567g [YALI1C24567g] or COBRAProtein785 [YALI1E12893g] or YALI1_F26427g [YALI1F26427g] or YALI1_C00550g [YALI1C00550g] or YALI1_D18890g [YALI1D18890g] or YALI1_B12781g [YALI1B12781g]

24. guanine transport
   H+_p+1 [extracellular] + guanine [extracellular] <-> H+_p+1 [cytoplasm] + guanine [cytoplasm]
   Genes: YALI1_D09453g [YALI1D09453g] or YALI1_F38220g [YALI1F38220g]

25. L-alanine transport
   H+_p+1 [extracellular] + L-alanine [extracellular] <-> H+_p+1 [cytoplasm] + L-alanine [cytoplasm]
   Genes: YALI1_B21538g [YALI1B21538g] or YALI1_B25553g [YALI1B25553g] or YALI1_B25906g [YALI1B25906g] or YALI1_C13768g [YALI1C13768g] or YALI1_C24567g [YALI1C24567g] or COBRAProtein785 [YALI1E12893g] or YALI1_F26427g [YALI1F26427g] or YALI1_B12781g [YALI1B12781g] or YALI1_D18890g [YALI1D18890g] or YALI1_C00550g [YALI1C00550g]

26. L-arganine transport
   H+_p+1 [extracellular] + L-arginine [extracellular] <-> H+_p+1 [cytoplasm] + L-arginine [cytoplasm]
   Genes: YALI1_B21538g [YALI1B21538g] or YALI1_B25553g [YALI1B25553g] or YALI1_B25906g [YALI1B25906g] or YALI1_C13768g [YALI1C13768g] or YALI1_C24567g [YALI1C24567g] or COBRAProtein785 [YALI1E12893g] or YALI1_F26427g [YALI1F26427g] or YALI1_B25360g [YALI1B25360g] or YALI1_C00550g [YALI1C00550g]

27. L-asparagine transport
   H+_p+1 [extracellular] + L-asparagine [extracellular] <-> H+_p+1 [cytoplasm] + L-asparagine [cytoplasm]
   Genes: YALI1_B21538g [YALI1B21538g] or YALI1_B25553g [YALI1B25553g] or YALI1_B25906g [YALI1B25906g] or YALI1_C13768g [YALI1C13768g] or YALI1_C24567g [YALI1C24567g] or COBRAProtein785 [YALI1E12893g] or YALI1_F26427g [YALI1F26427g] or YALI1_C00550g [YALI1C00550g] or YALI1_D18890g [YALI1D18890g] or YALI1_E24567g [YALI1E24567g]

28. L-aspartate transport
   H+_p+1 [extracellular] + L-aspartate [extracellular] <-> H+_p+1 [cytoplasm] + L-aspartate [cytoplasm]
   Genes: YALI1_B21538g [YALI1B21538g] or YALI1_B25553g [YALI1B25553g] or YALI1_B25906g [YALI1B25906g] or YALI1_C13768g [YALI1C13768g] or YALI1_C24567g [YALI1C24567g] or COBRAProtein785 [YALI1E12893g] or YALI1_F26427g [YALI1F26427g]

29. L-cystine transport
   H+_p+1 [extracellular] + L-cysteine [extracellular] <-> H+_p+1 [cytoplasm] + L-cysteine [cytoplasm]
   Genes: YALI1_B21538g [YALI1B21538g] or YALI1_B25553g [YALI1B25553g] or YALI1_B25906g [YALI1B25906g] or YALI1_C13768g [YALI1C13768g] or YALI1_C24567g [YALI1C24567g] or COBRAProtein785 [YALI1E12893g] or YALI1_F26427g [YALI1F26427g] or YALI1_E24567g [YALI1E24567g] or YALI1_C00550g [YALI1C00550g] or YALI1_D18890g [YALI1D18890g]

30. L-glutamate transport
   H+_p+1 [extracellular] + L-glutamate [extracellular] <-> H+_p+1 [cytoplasm] + L-glutamate [cytoplasm]
   Genes: YALI1_C29920g [YALI1C29920g] or YALI1_B21538g [YALI1B21538g] or YALI1_B25553g [YALI1B25553g] or YALI1_B25906g [YALI1B25906g] or YALI1_C13768g [YALI1C13768g] or YALI1_C24567g [YALI1C24567g] or COBRAProtein785 [YALI1E12893g] or YALI1_F26427g [YALI1F26427g] or YALI1_C00550g [YALI1C00550g] or YALI1_D18890g [YALI1D18890g]

31. L-glutamine transport
   H+_p+1 [extracellular] + L-glutamine [extracellular] <-> H+_p+1 [cytoplasm] + L-glutamine [cytoplasm]
   Genes: YALI1_B21538g [YALI1B21538g] or YALI1_B25553g [YALI1B25553g] or YALI1_B25906g [YALI1B25906g] or YALI1_C13768g [YALI1C13768g] or YALI1_C24567g [YALI1C24567g] or COBRAProtein785 [YALI1E12893g] or YALI1_F26427g [YALI1F26427g]

32. L-histidine transport
   H+_p+1 [extracellular] + L-histidine [extracellular] <-> H+_p+1 [cytoplasm] + L-histidine [cytoplasm]
   Genes: YALI1_B21538g [YALI1B21538g] or YALI1_B25553g [YALI1B25553g] or YALI1_B25906g [YALI1B25906g] or YALI1_C13768g [YALI1C13768g] or YALI1_C24567g [YALI1C24567g] or COBRAProtein785 [YALI1E12893g] or YALI1_F26427g [YALI1F26427g]

33. L-isoleucine transport
   H+_p+1 [extracellular] + L-isoleucine [extracellular] <-> H+_p+1 [cytoplasm] + L-isoleucine [cytoplasm]
   Genes: YALI1_B21538g [YALI1B21538g] or YALI1_B25906g [YALI1B25906g] or YALI1_B25553g [YALI1B25553g] or YALI1_C13768g [YALI1C13768g] or YALI1_C24567g [YALI1C24567g] or COBRAProtein785 [YALI1E12893g] or YALI1_F26427g [YALI1F26427g]

34. L-leucine transport
   H+_p+1 [extracellular] + L-leucine [extracellular] <-> H+_p+1 [cytoplasm] + L-leucine [cytoplasm]
   Genes: YALI1_B21538g [YALI1B21538g] or YALI1_B25553g [YALI1B25553g] or YALI1_B25906g [YALI1B25906g] or YALI1_C13768g [YALI1C13768g] or YALI1_C24567g [YALI1C24567g] or COBRAProtein785 [YALI1E12893g] or YALI1_F26427g [YALI1F26427g]

35. L-lysine transport
   H+_p+1 [extracellular] + L-lysine [extracellular] <-> H+_p+1 [cytoplasm] + L-lysine [cytoplasm]
   Genes: YALI1_B12781g [YALI1B12781g] or YALI1_B25360g [YALI1B25360g] or YALI1_B21538g [YALI1B21538g] or YALI1_B25553g [YALI1B25553g] or YALI1_B25906g [YALI1B25906g] or YALI1_C13768g [YALI1C13768g] or YALI1_C24567g [YALI1C24567g] or COBRAProtein785 [YALI1E12893g] or YALI1_F26427g [YALI1F26427g]

36. L-methionine transport
   H+_p+1 [extracellular] + L-methionine [extracellular] <-> H+_p+1 [cytoplasm] + L-methionine [cytoplasm]
   Genes: YALI1_F33189g [YALI1F33189g] or YALI1_C00550g [YALI1C00550g] or COBRAProtein785 [YALI1E12893g] or YALI1_D19951g [YALI1D19951g] or YALI1_F10253g [YALI1F10253g] or YALI1_B21538g [YALI1B21538g] or YALI1_C10232g [YALI1C10232g] or YALI1_B12781g [YALI1B12781g] or YALI1_D11810g [YALI1D11810g] or YALI1_F02074g [YALI1F02074g] or YALI1_C24567g [YALI1C24567g] or YALI1_F26427g [YALI1F26427g] or YALI1_E24567g [YALI1E24567g] or YALI1_C13768g [YALI1C13768g] or YALI1_B25360g [YALI1B25360g] or YALI1_B26205g [YALI1B26205g] or YALI1_B25553g [YALI1B25553g] or YALI1_B25906g [YALI1B25906g] or YALI1_D18890g [YALI1D18890g]

37. L-phenylalanine transport
   H+_p+1 [extracellular] + L-phenylalanine [extracellular] <-> H+_p+1 [cytoplasm] + L-phenylalanine [cytoplasm]
   Genes: YALI1_B21538g [YALI1B21538g] or YALI1_B25906g [YALI1B25906g] or YALI1_B25553g [YALI1B25553g] or YALI1_C13768g [YALI1C13768g] or YALI1_C24567g [YALI1C24567g] or COBRAProtein785 [YALI1E12893g] or YALI1_F26427g [YALI1F26427g]

38. L-proline transport
   H+_p+1 [extracellular] + L-proline [extracellular] <-> H+_p+1 [cytoplasm] + L-proline [cytoplasm]
   Genes: YALI1_B21538g [YALI1B21538g] or YALI1_B25553g [YALI1B25553g] or YALI1_B25906g [YALI1B25906g] or YALI1_C13768g [YALI1C13768g] or YALI1_C24567g [YALI1C24567g] or COBRAProtein785 [YALI1E12893g] or YALI1_F26427g [YALI1F26427g] or YALI1_B12781g [YALI1B12781g] or YALI1_D18890g [YALI1D18890g]

39. L-serine transport
   H+_p+1 [extracellular] + L-serine [extracellular] <-> H+_p+1 [cytoplasm] + L-serine [cytoplasm]
   Genes: YALI1_B21538g [YALI1B21538g] or YALI1_B25553g [YALI1B25553g] or YALI1_B25906g [YALI1B25906g] or YALI1_C13768g [YALI1C13768g] or YALI1_C24567g [YALI1C24567g] or COBRAProtein785 [YALI1E12893g] or YALI1_F26427g [YALI1F26427g] or YALI1_E24567g [YALI1E24567g] or YALI1_C00550g [YALI1C00550g] or YALI1_D18890g [YALI1D18890g]

40. L-threonine transport
   H+_p+1 [extracellular] + L-threonine [extracellular] <-> H+_p+1 [cytoplasm] + L-threonine [cytoplasm]
   Genes: YALI1_B21538g [YALI1B21538g] or YALI1_B25906g [YALI1B25906g] or YALI1_B25553g [YALI1B25553g] or YALI1_C13768g [YALI1C13768g] or YALI1_C24567g [YALI1C24567g] or COBRAProtein785 [YALI1E12893g] or YALI1_F26427g [YALI1F26427g]

41. L-tryptophan transport
   H+_p+1 [extracellular] + L-tryptophan [extracellular] <-> H+_p+1 [cytoplasm] + L-tryptophan [cytoplasm]
   Genes: YALI1_B21538g [YALI1B21538g] or YALI1_B25553g [YALI1B25553g] or YALI1_B25906g [YALI1B25906g] or YALI1_C13768g [YALI1C13768g] or YALI1_C24567g [YALI1C24567g] or COBRAProtein785 [YALI1E12893g] or YALI1_F26427g [YALI1F26427g]

42. L-tyrosine transport
   H+_p+1 [extracellular] + L-tyrosine [extracellular] <-> H+_p+1 [cytoplasm] + L-tyrosine [cytoplasm]
   Genes: YALI1_B21538g [YALI1B21538g] or YALI1_B25553g [YALI1B25553g] or YALI1_B25906g [YALI1B25906g] or YALI1_C13768g [YALI1C13768g] or YALI1_C24567g [YALI1C24567g] or COBRAProtein785 [YALI1E12893g] or YALI1_F26427g [YALI1F26427g]

43. L-valine transport
   H+_p+1 [extracellular] + L-valine [extracellular] <-> H+_p+1 [cytoplasm] + L-valine [cytoplasm]
   Genes: YALI1_B21538g [YALI1B21538g] or YALI1_B25906g [YALI1B25906g] or YALI1_B25553g [YALI1B25553g] or YALI1_C13768g [YALI1C13768g] or YALI1_C24567g [YALI1C24567g] or COBRAProtein785 [YALI1E12893g] or YALI1_F26427g [YALI1F26427g]

44. orntithine transport
   H+_p+1 [extracellular] + ornithine [extracellular] <-> H+_p+1 [cytoplasm] + ornithine [cytoplasm]
   Genes: YALI1_B21538g [YALI1B21538g] or YALI1_B25553g [YALI1B25553g] or YALI1_B25906g [YALI1B25906g] or YALI1_C13768g [YALI1C13768g] or YALI1_C24567g [YALI1C24567g] or COBRAProtein785 [YALI1E12893g] or YALI1_F26427g [YALI1F26427g] or YALI1_B25360g [YALI1B25360g] or YALI1_C00550g [YALI1C00550g]

45. pantothenate transport
   H+_p+1 [extracellular] + (R)-pantothenate [extracellular] <-> H+_p+1 [cytoplasm] + (R)-pantothenate [cytoplasm]
   Genes: YALI1_F10122g [YALI1F10122g]

46. phosphate transport
   phosphate [extracellular] + H+_p+1 [extracellular] <-> H+_p+1 [cytoplasm] + phosphate [cytoplasm]
   Genes: COBRAProtein822 [YALI1E28300g] or YALI1_E36540g [YALI1E36540g] or YALI1_D10768g [YALI1D10768g] or COBRAProtein820 [YALI1A15132g] or COBRAProtein821 [YALI1A22275g]

47. potassium transport
   H+_p+1 [extracellular] + potassium_K.H [extracellular] <-> H+_p+1 [cytoplasm] + potassium_K.H [cytoplasm]
   Genes: YALI1_B23153g [YALI1B23153g]

48. putrescine transport
   H+_p+1 [cytoplasm] + putrescine [extracellular] <-> H+_p+1 [extracellular] + putrescine [cytoplasm]
   Genes: YALI1_A07014g [YALI1A07014g] or YALI1_F05509g [YALI1F05509g] or YALI1_C05972g [YALI1C05972g] or YALI1_F10342g [YALI1F10342g] or COBRAProtein847 [YALI1E13329g] or YALI1_B23017g [YALI1B23017g] or YALI1_D26438g [YALI1D26438g] or YALI1_D22274g [YALI1D22274g] or YALI1_F18835g [YALI1F18835g] or YALI1_F37272g [YALI1F37272g] or YALI1_A11654g [YALI1A11654g] or COBRAProtein849 [YALI1E32118g] or YALI1_C10293g [YALI1C10293g] or YALI1_D32619g [YALI1D32619g] or COBRAProtein827 [YALI1A00661g] or YALI1_C15048g [YALI1C15048g] or YALI1_F05574g [YALI1F05574g] or YALI1_B11448g [YALI1B11448g] or YALI1_D27808g [YALI1D27808g] or YALI1_C01129g [YALI1C01129g] or YALI1_B27564g [YALI1B27564g] or COBRAProtein831 [YALI1A17640g] or YALI1_D25359g [YALI1D25359g] or YALI1_C24488g [YALI1C24488g] or YALI1_E25364g [YALI1E25364g] or YALI1_A19862g [YALI1A19862g] or YALI1_A15624g [YALI1A15624g] or YALI1_F18429g [YALI1F18429g] or YALI1_F32910g [YALI1F32910g] or YALI1_F11396g [YALI1F11396g] or YALI1_F04185g [YALI1F04185g] or YALI1_C06006g [YALI1C06006g]

49. 4-aminobutyrate transport
   H+_p+1 [extracellular] + gamma-aminobutyrate [extracellular] -> H+_p+1 [cytoplasm] + gamma-aminobutyrate [cytoplasm]
   Genes: YALI1_B12781g [YALI1B12781g] or YALI1_D18890g [YALI1D18890g] or COBRAProtein683 [YALI1A03512g] or COBRAProtein684 [YALI1A07103g] or COBRAProtein685 [YALI1A20528g] or YALI1_D00515g [YALI1D00515g] or YALI1_D21631g [YALI1D21631g] or COBRAProtein690 [YALI1E08575g] or YALI1_F01755g [YALI1F01755g]

50. pyruvate transport
   H+_p+1 [extracellular] + pyruvate [extracellular] <-> pyruvate [cytoplasm] + H+_p+1 [cytoplasm]
   Genes: YALI1_C21946g [YALI1C21946g] or YALI1_C29538g [YALI1C29538g] or YALI1_D25400g [YALI1D25400g] or YALI1_D32568g [YALI1D32568g] or YALI1_B25506g [YALI1B25506g] or COBRAProtein759 [YALI1E39128g]

51. sodium proton antiporter
   H+_p+1 [extracellular] + sodium_Na.H [cytoplasm] <-> H+_p+1 [cytoplasm] + sodium_Na.H [extracellular]
   Genes: YALI1_C00999g [YALI1C00999g] or YALI1_E02678g [YALI1E02678g]

52. spermine transport
   H+_p+1 [cytoplasm] + spermine [extracellular] <-> H+_p+1 [extracellular] + spermine [cytoplasm]
   Genes: YALI1_A07014g [YALI1A07014g] or YALI1_F05509g [YALI1F05509g] or YALI1_C05972g [YALI1C05972g] or YALI1_F10342g [YALI1F10342g] or COBRAProtein847 [YALI1E13329g] or YALI1_B23017g [YALI1B23017g] or YALI1_D26438g [YALI1D26438g] or YALI1_D22274g [YALI1D22274g] or YALI1_F18835g [YALI1F18835g] or YALI1_F37272g [YALI1F37272g] or YALI1_A11654g [YALI1A11654g] or COBRAProtein849 [YALI1E32118g] or YALI1_C10293g [YALI1C10293g] or YALI1_D32619g [YALI1D32619g] or COBRAProtein827 [YALI1A00661g] or YALI1_C15048g [YALI1C15048g] or YALI1_F05574g [YALI1F05574g] or YALI1_B11448g [YALI1B11448g] or YALI1_D27808g [YALI1D27808g] or YALI1_C01129g [YALI1C01129g] or YALI1_B27564g [YALI1B27564g] or COBRAProtein831 [YALI1A17640g] or YALI1_D25359g [YALI1D25359g] or YALI1_C24488g [YALI1C24488g] or YALI1_E25364g [YALI1E25364g] or YALI1_A19862g [YALI1A19862g] or YALI1_A15624g [YALI1A15624g] or YALI1_F18429g [YALI1F18429g] or YALI1_F32910g [YALI1F32910g] or YALI1_F11396g [YALI1F11396g] or YALI1_F04185g [YALI1F04185g] or YALI1_C06006g [YALI1C06006g]

53. 5-aminolevulinate transport
   H+_p+1 [extracellular] + 5-aminolevulinate [extracellular] -> H+_p+1 [cytoplasm] + 5-aminolevulinate [cytoplasm]
   Genes: COBRAProtein683 [YALI1A03512g] or COBRAProtein684 [YALI1A07103g] or COBRAProtein685 [YALI1A20528g] or YALI1_D00515g [YALI1D00515g] or YALI1_D21631g [YALI1D21631g] or COBRAProtein690 [YALI1E08575g] or YALI1_F01755g [YALI1F01755g]

54. urea transport, EC 3.5.1.5
   2 H+_p+1 [extracellular] + urea [extracellular] <-> 2 H+_p+1 [cytoplasm] + urea [cytoplasm]
   Genes: YALI1_B05609g [YALI1B05609g] or YALI1_C22751g [YALI1C22751g]

55. H+ diffusion
   H+_p+1 [extracellular] <-> H+_p+1 [cytoplasm]

56. 2-oxobutanoate transport via proton symport
   2-oxobutanoate [extracellular] + H+_p+1 [cytoplasm] <-> 2-oxobutanoate [cytoplasm]

57. Gly-Asp transport via proton antiport
   H+_p+1 [extracellular] + Gly-Asp [extracellular] <-> H+_p+1 [cytoplasm] + Gly-Asp [cytoplasm]

58. Gly-glu transport via proton antiport
   H+_p+1 [extracellular] + Gly_Glu [extracellular] <-> H+_p+1 [cytoplasm] + Gly_Glu [cytoplasm]

59. Gly-Pro transport via proton antiport
   H+_p+1 [extracellular] + Gly-Pro [extracellular] <-> H+_p+1 [cytoplasm] + Gly-Pro [cytoplasm]

60. adenine transport
   H+_p+1 [extracellular] + adenine [extracellular] -> H+_p+1 [cytoplasm] + adenine [cytoplasm]
   Genes: YALI1_D09453g [YALI1D09453g] or YALI1_F38220g [YALI1F38220g]

61. biotin uptake
   H+_p+1 [extracellular] + biotin [extracellular] -> H+_p+1 [cytoplasm] + biotin [cytoplasm]
   Genes: YALI1_F18152g [YALI1F18152g] or COBRAProtein721 [YALI1A18514g] or COBRAProtein725 [YALI1E41850g] or YALI1_C00826g [YALI1C00826g] or YALI1_C24611g [YALI1C24611g] or YALI1_C24647g [YALI1C24647g]

62. choline transport
   H+_p+1 [extracellular] + choline [extracellular] -> H+_p+1 [cytoplasm] + choline [cytoplasm]
   Genes: COBRAProtein721 [YALI1A18514g]

63. cytidine transport
   H+_p+1 [extracellular] + cytidine [extracellular] -> H+_p+1 [cytoplasm] + cytidine [cytoplasm]
   Genes: YALI1_C32156g [YALI1C32156g]

64. cytosine transport
   H+_p+1 [extracellular] + cytosine [extracellular] -> H+_p+1 [cytoplasm] + cytosine [cytoplasm]
   Genes: YALI1_D09453g [YALI1D09453g] or YALI1_F38220g [YALI1F38220g]

65. D-fructose transport
   H+_p+1 [extracellular] + D-fructose [extracellular] -> H+_p+1 [cytoplasm] + D-fructose [cytoplasm]
   Genes: YALI1_F25587g [YALI1F25587g]

66. D-mannose transport
   H+_p+1 [extracellular] + D-mannose [extracellular] -> H+_p+1 [cytoplasm] + D-mannose [cytoplasm]
   Genes: YALI1_F25587g [YALI1F25587g]

67. glycerol transport
   H+_p+1 [extracellular] + glycerol [extracellular] -> H+_p+1 [cytoplasm] + glycerol [cytoplasm]
   Genes: YALI1_E35652g [YALI1E35652g] or YALI1_A08672g [YALI1A08672g] or YALI1_D01234g [YALI1D01234g] or YALI1_C06222g [YALI1C06222g] or YALI1_F32841g [YALI1F32841g] or YALI1_B22321g [YALI1B22321g] or YALI1_C23601g [YALI1C23601g]

68. glycerol transport via channel
   glycerol [cytoplasm] -> glycerol [extracellular]
   Genes: YALI1_F00616g [YALI1F00616g]

69. inositol transport
   H+_p+1 [extracellular] + myo-inositol [extracellular] -> H+_p+1 [cytoplasm] + myo-inositol [cytoplasm]
   Genes: YALI1_F31381g [YALI1F31381g]

70. L-lactate transport
   H+_p+1 [extracellular] + (S)-lactate [extracellular] -> (S)-lactate [cytoplasm] + H+_p+1 [cytoplasm]
   Genes: YALI1_C21946g [YALI1C21946g] or YALI1_C29538g [YALI1C29538g] or YALI1_D25400g [YALI1D25400g] or YALI1_D32568g [YALI1D32568g] or YALI1_B25506g [YALI1B25506g] or COBRAProtein759 [YALI1E39128g]

71. S-adenosyl-L-methionine transport
   H+_p+1 [extracellular] + S-adenosyl-L-methionine [extracellular] -> H+_p+1 [cytoplasm] + S-adenosyl-L-methionine [cytoplasm]
   Genes: YALI1_B21538g [YALI1B21538g] or YALI1_B25553g [YALI1B25553g] or YALI1_B25906g [YALI1B25906g] or YALI1_C13768g [YALI1C13768g] or YALI1_C24567g [YALI1C24567g] or COBRAProtein785 [YALI1E12893g] or YALI1_F26427g [YALI1F26427g]

72. S-methylmethionine permease
   H+_p+1 [extracellular] + S-methyl-L-methionine [extracellular] -> H+_p+1 [cytoplasm] + S-methyl-L-methionine [cytoplasm]
   Genes: YALI1_B21538g [YALI1B21538g] or YALI1_B25906g [YALI1B25906g] or YALI1_C13768g [YALI1C13768g]

73. thiamine transport
   H+_p+1 [extracellular] + thiamine [extracellular] -> H+_p+1 [cytoplasm] + thiamine [cytoplasm]
   Genes: YALI1_D25037g [YALI1D25037g]

74. uracil transport
   H+_p+1 [extracellular] + uracil [extracellular] -> H+_p+1 [cytoplasm] + uracil [cytoplasm]
   Genes: COBRAProtein712 [YALI1D07232g]

75. uridine transport
   H+_p+1 [extracellular] + uridine [extracellular] -> H+_p+1 [cytoplasm] + uridine [cytoplasm]
   Genes: COBRAProtein712 [YALI1D07232g]

76. 5-aminopentanoate transport via  proton symport
   H+_p+1 [extracellular] + 5-aminopentanoate [extracellular] -> H+_p+1 [cytoplasm] + 5-aminopentanoate [cytoplasm]
   Genes: YALI1_F02074g [YALI1F02074g]

77. (R)-3-Hydroxybutanoate transport via H+ symport
   H+_p+1 [extracellular] + (R)-3-Hydroxybutanoate [extracellular] -> H+_p+1 [cytoplasm] + (R)-3-Hydroxybutanoate [cytoplasm]
   Genes: YALI1_A00538g [YALI1A00538g]

78. 5-Dehydro-D-gluconate transport via proton symport
   H+_p+1 [extracellular] + 5-Keto-D-Gluconic Acid [extracellular] -> H+_p+1 [cytoplasm] + 5-Keto-D-Gluconic Acid [cytoplasm]

79. 3-Oxalomalate transport via proton symport
   H+_p+1 [extracellular] + 3-oxalomalate [extracellular] -> H+_p+1 [cytoplasm] + 3-oxalomalate [cytoplasm]

80. sulfate uniport
   sulphate [extracellular] -> sulphate [cytoplasm]
   Genes: YALI1_F30179g [YALI1F30179g] or YALI1_B23237g [YALI1B23237g]

81. sulfite transport
   sulphite [cytoplasm] -> sulphite [extracellular]
   Genes: COBRAProtein867 [YALI1E28779g]

82. taurine transport
   taurine [cytoplasm] <-> taurine [extracellular]

83. water diffusion
   H2O [extracellular] <-> H2O [cytoplasm]
   Genes: YALI1_F01981g [YALI1F01981g]

84. 2-isopropylmalate transport
   2-isopropylmalate [cytoplasm] <-> 2-isopropylmalate [extracellular]

85. 4-aminobenzoate transport
   4-aminobenzoate [cytoplasm] <-> 4-aminobenzoate [extracellular]

86. 7,8-diaminononanoate transport
   7,8-diaminononanoate [extracellular] <-> 7,8-diaminononanoate [cytoplasm]

87. acetaldehyde transport
   acetaldehyde [extracellular] <-> acetaldehyde [cytoplasm]

88. citrate transport
   citrate [extracellular] <-> citrate [cytoplasm]

89. CO2 transport
   CO2 [cytoplasm] <-> CO2 [extracellular]

90. D-arabinose transport
   D-arabinose [extracellular] <-> D-arabinose [cytoplasm]

91. D-glucosamine 6-phosphate uniport
   alpha-D-glucosamine 6-phosphate [extracellular] <-> alpha-D-glucosamine 6-phosphate [cytoplasm]

92. D-sorbitol transport
   D-glucitol [extracellular] <-> D-glucitol [cytoplasm]

93. D-xylose transport
   D-xylose [extracellular] <-> D-xylose [cytoplasm]

94. deoxyadenosine transport
   2'-deoxyadenosine [extracellular] -> 2'-deoxyadenosine [cytoplasm]

95. deoxycytidine transport
   deoxycytidine [extracellular] -> deoxycytidine [cytoplasm]

96. deoxyguanosine transport
   2'-deoxyguanosine [extracellular] -> 2'-deoxyguanosine [cytoplasm]

97. deoxyinosine transport
   2'-deoxyinosine [extracellular] -> 2'-deoxyinosine [cytoplasm]

98. deoxyuridine transport
   2'-deoxyuridine [extracellular] -> 2'-deoxyuridine [cytoplasm]

99. dTTP uniport
   dTTP [extracellular] <-> dTTP [cytoplasm]

100. ethanol transport
   ethanol [cytoplasm] <-> ethanol [extracellular]

101. myristate (n-C14:0) transport
   myristate [extracellular] <-> myristate [cytoplasm]

102. formate transport
   formate [extracellular] <-> formate [cytoplasm]

103. formate transport
   fumarate [extracellular] <-> fumarate [cytoplasm]

104. glycoaldehyde transport
   glycolaldehyde [extracellular] <-> glycolaldehyde [cytoplasm]

105. glyoxylate transport
   glyoxylate [cytoplasm] <-> glyoxylate [extracellular]

106. guanosine transport
   guanosine [extracellular] -> guanosine [cytoplasm]

107. hexadecanoate (n-C16:0) transport
   palmitate [extracellular] <-> palmitate [cytoplasm]

108. hexadecenoate (n-C16:1) transport
   palmitoleate [extracellular] <-> palmitoleate [cytoplasm]

109. hypoxanthine transport
   hypoxanthine [extracellular] <-> hypoxanthine [cytoplasm]

110. isoamyl alcohol transport
   isoamylol [cytoplasm] <-> isoamylol [extracellular]

111. L-arabinitol transport
   L-arabinitol [extracellular] <-> L-arabinitol [cytoplasm]

112. L-arabinoase transport
   L-arabinose [extracellular] <-> L-arabinose [cytoplasm]

113. L-malate transport
   (S)-malate [extracellular] <-> (S)-malate [cytoplasm]

114. alpha-ketoglutarate/malate transporter
   2-oxoglutarate [cytoplasm] + (S)-malate [extracellular] <-> (S)-malate [cytoplasm] + 2-oxoglutarate [extracellular]

115. 2-oxoglutarate transport
   2-oxoglutarate [extracellular] <-> 2-oxoglutarate [cytoplasm]

116. L-sorbitol transport
   L-glucitol [extracellular] <-> L-glucitol [cytoplasm]

117. L-sorbose transport
   L-sorbose [extracellular] <-> L-sorbose [cytoplasm]

118. NMN transport
   NMN [extracellular] -> NMN [cytoplasm]

119. O2 transport
   oxygen [extracellular] <-> oxygen [cytoplasm]

120. octadecanoate (n-C18:0) transport
   stearate [extracellular] <-> stearate [cytoplasm]

121. oxaloacetate transport, EC 5.3.2.2
   oxaloacetate [cytoplasm] <-> oxaloacetate [extracellular]

122. oxidized glutathione uniport
   glutathione disulfide [extracellular] -> glutathione disulfide [cytoplasm]

123. PAP uniport
   adenosine 3',5'-bismonophosphate [extracellular] <-> adenosine 3',5'-bismonophosphate [cytoplasm]

124. riboflavin transport
   riboflavin [extracellular] -> riboflavin [cytoplasm]

125. ribose transporter
   D-ribose [extracellular] -> D-ribose [cytoplasm]

126. succinate transport
   succinate [extracellular] <-> succinate [cytoplasm]

127. thymidine transport
   thymidine [extracellular] -> thymidine [cytoplasm]

128. xanthine transport
   9H-xanthine [extracellular] <-> 9H-xanthine [cytoplasm]

129. xanthosine transport
   xanthosine [extracellular] -> xanthosine [cytoplasm]

130. 14-demethyllanosterol transport
   14-demethyllanosterol [extracellular] <-> 14-demethyllanosterol [cytoplasm]

131. ergosta-5,7,22,24(28)-tetraen-3beta-ol transport
   ergosta-5,7,22,24(28)-tetraen-3beta-ol [extracellular] <-> ergosta-5,7,22,24(28)-tetraen-3beta-ol [cytoplasm]

132. octanoate (n-C8:0) transport
   octanoate [extracellular] <-> octanoate [cytoplasm]

133. laurate (n-C12:0) transport
   laurate [extracellular] <-> laurate [cytoplasm]

134. butyrate (n-C4:0) transport
   butyrate [extracellular] <-> butyrate [cytoplasm]
   Genes: YALI1_E20016g [YALI1E20016g]

135. hexanoate (n-C6:0) transport
   hexanoate [extracellular] <-> hexanoate [cytoplasm]

136. octadecenoate (n-C18:1) transport
   oleate [extracellular] <-> oleate [cytoplasm]

137. decane transport e--c
   decane [extracellular] <-> decane [cytoplasm]
   Genes: YALI1_B03910g [YALI1B03910g] or YALI1_C28310g [YALI1C28310g]

138. hexadecane transport e--c
   hexadecane [extracellular] <-> hexadecane [cytoplasm]
   Genes: YALI1_B03910g [YALI1B03910g] or YALI1_C28310g [YALI1C28310g]

139. isocitrate transport
   isocitrate [extracellular] <-> isocitrate [cytoplasm]

140. octadecenoate (n-C18:1) transport
   linoleate [extracellular] <-> linoleate [cytoplasm]

141. dodecane transport e--c
   dodecane [extracellular] <-> dodecane [cytoplasm]
   Genes: YALI1_B03910g [YALI1B03910g] or YALI1_C28310g [YALI1C28310g]

142. erythritol transport extracellular
   erythritol [cytoplasm] <-> erythritol [extracellular]

143. mannitol transport extracellular
   D-mannitol [cytoplasm] <-> D-mannitol [extracellular]

144. D-Arabitol transport
   D-arabinitol [cytoplasm] <-> D-arabinitol [extracellular]

145. Palatinose hydrolase
   H2O + Palatinose -> D-glucose + D-fructose  (extracellular)

146. glucose transport
   D-glucose [extracellular] -> D-glucose [cytoplasm]
   Genes: YALI1_D01234g [YALI1D01234g] or YALI1_D23885g [YALI1D23885g] or YALI1_D00094g [YALI1D00094g] or YALI1_B02283g [YALI1B02283g] or YALI1_E27441g [YALI1E27441g] or COBRAProtein735 [YALI1B00357g] or YALI1_A02335g [YALI1A02335g] or YALI1_A08672g [YALI1A08672g] or YALI1_F31381g [YALI1F31381g] or YALI1_C23601g [YALI1C23601g] or YALI1_C08523g [YALI1C08523g] or YALI1_D00376g [YALI1D00376g] or YALI1_F09965g [YALI1F09965g] or YALI1_F25587g [YALI1F25587g] or YALI1_E24245g [YALI1E24245g] or YALI1_A14024g [YALI1A14024g] or YALI1_F32841g [YALI1F32841g] or YALI1_C06222g [YALI1C06222g] or YALI1_F24031g [YALI1F24031g] or YALI1_B08461g [YALI1B08461g] or YALI1_B27645g [YALI1B27645g] or YALI1_C12220g [YALI1C12220g] or YALI1_B22321g [YALI1B22321g]

147. Salicin transport via  proton symport
   phosphoenolpyruvate [cytoplasm] + Salicin [extracellular] -> pyruvate [cytoplasm] + Salicin-6-phosphate [cytoplasm]

148. D-glucosamine transport via diffusion
   D-glucosamine [cytoplasm] <-> D-Glucosamine [extracellular]

149. malonate transport
   malonate [extracellular] <-> malonate [cytoplasm]

150. Dihydroxy-Acetone transport
   Dihydroxy-Acetone [cytoplasm] <-> Dihydroxy-Acetone [extracellular]

151. N-Acetyl-D-Glucosamine transport
   N-Acetyl-D-Glucosamine [cytoplasm] <-> N-Acetyl-D-Glucosamine [extracellular]

152. D-gluconate transport via diffusion
   D-gluconate [extracellular] <-> D-gluconate [cytoplasm]

153. Propanoate transport
   Propanoate [extracellular] <-> Propanoate [cytoplasm]

154. Ala-Gly transport via proton antiport
   Ala-Gly [extracellular] <-> Ala-Gly [cytoplasm]

155. fatty acid transport
   fatty acid [cytoplasm] <-> fatty acid [extracellular]

156. Magnesium transport
   Magnesium [extracellular] <-> Magnesium [cytoplasm]
   Genes: COBRAProtein998 [YALI1B15440g]

157. Indole_3_acetonitrile transport
   Indole 3 acetonitrile [extracellular] -> Indole 3 acetonitrile [cytoplasm]

158. alpha_Aminopropiononitrile transport
   alpha_Aminopropiononitrile [extracellular] -> alpha_Aminopropiononitrile [cytoplasm]

159. gamma_Amino_gamma_cyanobutanoate transport
   gamma Amino gamma cyanobutanoate [extracellular] -> gamma Amino gamma cyanobutanoate [cytoplasm]

160. pyridoxal transport
   pyridoxal [cytoplasm] <-> pyridoxal [extracellular]

Genes: YALI1_B12781g, YALI1_D18890g, COBRAProtein683, COBRAProtein684, COBRAProtein685, YALI1_D00515g, YALI1_D21631g, COBRAProtein690, YALI1_F01755g, YALI1_E21552g, YALI1_E05180g, YALI1_C32119g, COBRAProtein695, YALI1_E32315g, YALI1_F17569g, YALI1_F21728g, YALI1_D09453g, YALI1_F38220g, YALI1_C18872g, YALI1_C24165g, YALI1_D07486g, YALI1_D17299g, YALI1_F21908g, COBRAProtein712, YALI1_E32180g, YALI1_F17337g, COBRAProtein716, YALI1_A20201g, YALI1_F22568g, YALI1_A02653g, YALI1_B18292g, YALI1_F18152g, COBRAProtein721, COBRAProtein725, YALI1_C00826g, YALI1_C24611g, YALI1_C24647g, YALI1_C32156g, YALI1_F25587g, YALI1_B25506g, COBRAProtein759, YALI1_C21946g, YALI1_C29538g, YALI1_D25400g, YALI1_D32568g, YALI1_E17699g, YALI1_F23922g, YALI1_D34149g, YALI1_B03910g, YALI1_C28310g, YALI1_B17155g, YALI1_D01234g, YALI1_D23885g, YALI1_D00094g, YALI1_B02283g, YALI1_E27441g, COBRAProtein735, YALI1_A02335g, YALI1_A08672g, YALI1_F31381g, YALI1_C23601g, YALI1_C08523g, YALI1_D00376g, YALI1_F09965g, YALI1_E24245g, YALI1_A14024g, YALI1_F32841g, YALI1_C06222g, YALI1_F24031g, YALI1_B08461g, YALI1_B27645g, YALI1_C12220g, YALI1_B22321g, YALI1_C31122g, YALI1_D10768g, YALI1_E35652g, YALI1_F00616g, YALI1_B21538g, YALI1_B25553g, YALI1_B25906g, YALI1_C13768g, YALI1_C24567g, COBRAProtein785, YALI1_F26427g, YALI1_C00550g, YALI1_B25360g, YALI1_E24567g, YALI1_C10232g, YALI1_C29920g, YALI1_F33189g, YALI1_D19951g, YALI1_F10253g, YALI1_D11810g, YALI1_F02074g, YALI1_B26205g, YALI1_F27989g, YALI1_E32241g, YALI1_F25984g, YALI1_C11773g, YALI1_D12723g, YALI1_F35868g, YALI1_E24113g, YALI1_D15030g, YALI1_C03848g, YALI1_E24318g, YALI1_F08885g, YALI1_F36094g, YALI1_F10122g, COBRAProtein822, YALI1_E36540g, COBRAProtein820, COBRAProtein821, YALI1_B23153g, YALI1_A07014g, YALI1_F05509g, YALI1_C05972g, YALI1_F10342g, COBRAProtein847, YALI1_B23017g, YALI1_D26438g, YALI1_D22274g, YALI1_F18835g, YALI1_F37272g, YALI1_A11654g, COBRAProtein849, YALI1_C10293g, YALI1_D32619g, COBRAProtein827, YALI1_C15048g, YALI1_F05574g, YALI1_B11448g, YALI1_D27808g, YALI1_C01129g, YALI1_B27564g, COBRAProtein831, YALI1_D25359g, YALI1_C24488g, YALI1_E25364g, YALI1_A19862g, YALI1_A15624g, YALI1_F18429g, YALI1_F32910g, YALI1_F11396g, YALI1_F04185g, YALI1_C06006g, YALI1_C00999g, YALI1_E02678g, YALI1_C22751g, YALI1_B05609g, YALI1_F30179g, YALI1_B23237g, COBRAProtein867, YALI1_D25037g, YALI1_F01981g, YALI1_E20016g, YALI1_A00538g, COBRAProtein998